One subsystem of OCT_reduced_model_CF_WT_P2_Bio141 (LewisLabUCSD/iCHO3K), a genome-scale metabolic model of an organism or community that the file does not name: 4 reactions and 43 genes.

- 7.92 H+ [mitochondrion] + o2 [mitochondrion] + 4 ferrocytochrome c [mitochondrion] -> 1.96 h2o [mitochondrion] + 4 ferricytochrome c [mitochondrion] + 4 H+ [mitochondrial intermembrane space] + 0.02 superoxide anion [mitochondrion]. cytochrome c oxidase, mitochondrial Complex IV, encoded by COX1 and COX2 and COX3 and LOC100770670 and LOC100757022 and LOC100765757 and LOC100768321 and LOC100764001 and LOC100757101 and (LOC100766809 or LOC100768457) and LOC113837268 and LOC103161269 and (LOC100756540 or LOC100767351) and (LOC100764866 or LOC100772782) and LOC103158861 and (LOC100756118 or LOC100759281) and LOC100755207 and LOC100767292 and LOC100764018 and LOC100762701 and LOC100761465 and LOC100759549 and LOC100766959 and LOC100761903 and LOC100756398 and LOC100763079 and LOC100772471 and LOC100751499 and LOC100758725 and LOC100758878 and LOC100768660 and LOC100769017.
- ubiquinone-10 + FADH2 -> ubiquinol-10 + FAD in the mitochondrion. Complex II reaction for respiratory chain, encoded by Etfdh or (Etfb and Etfa).
- diphosphate + h2o -> H+ + 2 phosphate in the cytosol. inorganic diphosphatase (EC 3.6.1.1), encoded by Ppa1 or Lhpp or Prune1.
- h2o + diphosphate -> H+ + 2 phosphate in the mitochondrion. inorganic diphosphatase (EC 3.6.1.1), encoded by LOC100756805.

Genes: COX1, COX2, COX3, LOC100770670, LOC100757022, LOC100765757, LOC100768321, LOC100764001, LOC100757101, LOC100766809, LOC100768457, LOC113837268, LOC103161269, LOC100756540, LOC100767351, LOC100764866, LOC100772782, LOC103158861, LOC100756118, LOC100759281, LOC100755207, LOC100767292, LOC100764018, LOC100762701, LOC100761465, LOC100759549, LOC100766959, LOC100761903, LOC100756398, LOC100763079, LOC100772471, LOC100751499, LOC100758725, LOC100758878, LOC100768660, LOC100769017, Etfdh, Etfb, Etfa, Ppa1, Lhpp, Prune1, LOC100756805

Subsystem: OXIDATIVE PHOSPHORYLATION